Novobiocin biosynthesis in Escherichia coli (strain ATCC 8739 / DSM 1576 / Crooks)
Subsystem of Path2Models BMID000000141760, a genome-scale metabolic model of Escherichia coli (strain ATCC 8739 / DSM 1576 / Crooks). It holds 2 reactions and 5 genes.
The model assigns no subsystems; reactions are grouped by the KEGG pathway of their KEGG reaction, so a group may be only a fragment of its pathway. Arrows are two-way because the pipeline did not curate directions.

reaction | equation | compartment | EC | gene rule | PMID
L-tyrosine:2-oxoglutarate aminotransferase | 2-oxoglutarate + L-tyrosine zwitterion ⇌ 3-(4-hydroxyphenyl)pyruvate + L-glutamate | intracellular | 2.6.1.1, 2.6.1.5, 2.6.1.57, 2.6.1.9 | EcolC_2668 or EcolC_1621 or EcolC_3974 | -
Prephenate:NAD+ oxidoreductase(decarboxylating) | prephenate + NAD(+) ⇌ NADH(2-) + CO(2) + 3-(4-hydroxyphenyl)pyruvate | intracellular | 1.3.1.12, 1.3.1.43, 1.3.1.52 | EcolC_1083 or MetaCyc_GI3G_1110_MONOMER | -